Histidine metabolism in Neorhizobium galegae bv. orientalis str. HAMBI 540
Subsystem of KBase model GCF_000731315.1, a genome-scale metabolic model of Neorhizobium galegae bv. orientalis str. HAMBI 540. It holds 16 reactions and 29 genes.
The model file names no subsystems; reactions are grouped by the subsystem or pathway that their identifiers have in BiGG, VMH, KEGG or MetaCyc, so a group may be only a fragment of its pathway.

1. 5-Amino-2-oxopentanoate:2-oxoglutarate aminotransferase, EC 2.6.1.9
   2-Oxoglutarate + L-histidinol-phosphate <-> L-Glutamate + imidazole acetol-phosphate  (cytosol)
   Genes: hisC and RG540_RS04665 and hisC

2. N-Formyl-L-glutamate amidohydrolase, EC 3.5.1.68
   H2O + N-Formyl-L-glutamate <-> L-Glutamate + Formate  (cytosol)
   Genes: RG540_RS24700 and hutG and RG540_RS15275

3. 1-(5-phospho-D-ribosyl)-ATP:diphosphate phospho-alpha-D-ribosyl-transferase, EC 2.4.2.17
   ATP + PRPP -> PPi + H+ + Phosphoribosyl-ATP  (cytosol)
   Genes: hisG or RG540_RS01665

4. Phosphoribosyl-ATP pyrophosphohydrolase, EC 3.6.1.31
   H2O + Phosphoribosyl-ATP -> PPi + 2 H+ + Phosphoribosyl-AMP  (cytosol)
   Genes: RG540_RS20200 and hisI

5. 1-(5-phospho-D-ribosyl)-AMP 1,6-hydrolase, EC 3.5.4.19
   H2O + Phosphoribosyl-AMP <-> phosphoribosylformiminoaicar-phosphate  (cytosol)
   Genes: RG540_RS20200 and hisI

6. N-(5'-Phospho-D-ribosylformimino)-5-amino-1- (5''-phospho-D-ribosyl)-4-imidazolecarboxamide ketol-isomerase, EC 5.3.1.16
   H+ + phosphoribosylformiminoaicar-phosphate <-> phosphoribulosylformimino-AICAR-phosphate  (cytosol)
   Genes: hisA

7. Imidazole-glycerol-3-phosphate synthase, EC 2.4.2.-, 4.1.3.-, 4.3.2.10
   L-Glutamine + phosphoribulosylformimino-AICAR-phosphate -> L-Glutamate + 2 H+ + D-erythro-imidazol-glycerol-phosphate + AICAR  (cytosol)
   Genes: hisF and hisH

8. D-erythro-1-(Imidazol-4-yl)glycerol 3-phosphate hydro-lyase, EC 4.2.1.19
   D-erythro-imidazol-glycerol-phosphate -> H2O + imidazole acetol-phosphate  (cytosol)
   Genes: hisB

9. L-Histidinol-phosphate phosphohydrolase, EC 3.1.3.15
   H2O + L-histidinol-phosphate -> Phosphate + L-Histidinol  (cytosol)
   Genes: hisN

10. L-Histidinol:NAD+ oxidoreductase, EC 1.1.1.23
   NAD + L-Histidinol <-> NADH + H+ + L-Histidinal  (cytosol)
   Genes: hisD

11. L-Histidinal:NAD+ oxidoreductase, EC 1.1.1.23
   H2O + NAD + L-Histidinal -> NADH + 2 H+ + L-Histidine  (cytosol)
   Genes: hisD

12. L-histidine ammonia-lyase (urocanate-forming), EC 4.3.1.3
   L-Histidine -> NH3 + Urocanate  (cytosol)
   Genes: hutH

13. 4,5-Dihydro-4-oxo-5-imidazolepropanoate hydro-lyase, EC 4.2.1.49
   H+ + 4-Imidazolone-5-propanoate <-> H2O + Urocanate  (cytosol)
   Genes: hutU

14. 4-imidazolone-5-propanoate amidohydrolase, EC 3.5.2.7
   H2O + H+ + 4-Imidazolone-5-propanoate -> N-Formimino-L-glutamate  (cytosol)
   Genes: hutI

15. N-Formimino-L-glutamate iminohydrolase, EC 3.5.3.13
   H2O + N-Formimino-L-glutamate <-> NH3 + N-Formyl-L-glutamate  (cytosol)
   Genes: RG540_RS24265

16. Imidazole acetaldehyde:NAD+ oxidoreductase, EC 1.2.1.3
   H2O + NAD + Imidazole acetaldehyde -> NADH + 2 H+ + 4-Imidazoleacetate  (cytosol)
   Genes: RG540_RS09570 and RG540_RS23415 and adh and RG540_RS14135 and RG540_RS00445 and RG540_RS28765 and RG540_RS11185 and RG540_RS10975 and RG540_RS26695 and RG540_RS13320

Genes: hisC, RG540_RS04665, hutH, RG540_RS24265, hisG, RG540_RS01665, hisN, hisD, RG540_RS24700, hutG, RG540_RS15275, RG540_RS20200, hisI, hisA, hutI, hisF, hisH, RG540_RS09570, RG540_RS23415, adh, RG540_RS14135, RG540_RS00445, RG540_RS28765, RG540_RS11185, RG540_RS10975, RG540_RS26695, RG540_RS13320, hutU, hisB